modelSCE_SOD (edkerk/pcSecYeastSpecies): Reactions with no subsystem (part 91 of 128)
Organism: Saccharomyces cerevisiae S288C
21258 reactions and 874 genes.

- 2342 H2O + 1171 ATP + 1171 GTP + 44 Ala-tRNA(Ala) + 19 Arg-tRNA(Arg) + 21 Asn-tRNA(Asn) + 20 Asp-tRNA(Asp) + 9 Cys-tRNA(Cys) + 20 Gln-tRNA(Gln) + 27 Glu-tRNA(Glu) + 51 Gly-tRNA(Gly) + 8 His-tRNA(His) + 60 Ile-tRNA(Ile) + 53 Leu-tRNA(Leu) + 24 Lys-tRNA(Lys) + 14 Met-tRNA(Met) + 37 Phe-tRNA(Phe) + 19 Pro-tRNA(Pro) + 49 Ser-tRNA(Ser) + 44 Thr-tRNA(Thr) + 8 Trp-tRNA(Trp) + 15 Tyr-tRNA(Tyr) + 43 Val-tRNA(Val) -> 2342 H+ + 2342 phosphate + 1171 ADP + 1171 GDP + 44 tRNA(Ala) + 19 tRNA(Arg) + 21 tRNA(Asn) + 20 tRNA(Asp) + 9 tRNA(Cys) + 20 tRNA(Gln) + 27 tRNA(Glu) + 51 tRNA(Gly) + 8 tRNA(His) + 60 tRNA(Ile) + 53 tRNA(Leu) + 24 tRNA(Lys) + 14 tRNA(Met) + 37 tRNA(Phe) + 19 tRNA(Pro) + 49 tRNA(Ser) + 44 tRNA(Thr) + 8 tRNA(Trp) + 15 tRNA(Tyr) + 43 tRNA(Val) + YDR497C_peptide in the cytoplasm. r_YDR497C_peptide_translation, no gene assigned.
- 1542 H2O + 771 ATP + 771 GTP + 34 Ala-tRNA(Ala) + 15 Arg-tRNA(Arg) + 6 Asn-tRNA(Asn) + 34 Asp-tRNA(Asp) + 5 Cys-tRNA(Cys) + 17 Gln-tRNA(Gln) + 22 Glu-tRNA(Glu) + 31 Gly-tRNA(Gly) + 6 His-tRNA(His) + 27 Ile-tRNA(Ile) + 29 Leu-tRNA(Leu) + 30 Lys-tRNA(Lys) + 8 Met-tRNA(Met) + 13 Phe-tRNA(Phe) + 16 Pro-tRNA(Pro) + 24 Ser-tRNA(Ser) + 24 Thr-tRNA(Thr) + 4 Trp-tRNA(Trp) + 15 Tyr-tRNA(Tyr) + 25 Val-tRNA(Val) -> 1542 H+ + 1542 phosphate + 771 ADP + 771 GDP + 34 tRNA(Ala) + 15 tRNA(Arg) + 6 tRNA(Asn) + 34 tRNA(Asp) + 5 tRNA(Cys) + 17 tRNA(Gln) + 22 tRNA(Glu) + 31 tRNA(Gly) + 6 tRNA(His) + 27 tRNA(Ile) + 29 tRNA(Leu) + 30 tRNA(Lys) + 8 tRNA(Met) + 13 tRNA(Phe) + 16 tRNA(Pro) + 24 tRNA(Ser) + 24 tRNA(Thr) + 4 tRNA(Trp) + 15 tRNA(Tyr) + 25 tRNA(Val) + YDR502C_peptide in the cytoplasm. r_YDR502C_peptide_translation, no gene assigned.
- 1102 H2O + 551 ATP + 551 GTP + 8 Ala-tRNA(Ala) + 14 Arg-tRNA(Arg) + 10 Asn-tRNA(Asn) + 16 Asp-tRNA(Asp) + 10 Cys-tRNA(Cys) + 5 Gln-tRNA(Gln) + 8 Glu-tRNA(Glu) + 12 Gly-tRNA(Gly) + 7 His-tRNA(His) + 23 Ile-tRNA(Ile) + 34 Leu-tRNA(Leu) + 15 Lys-tRNA(Lys) + 11 Met-tRNA(Met) + 15 Phe-tRNA(Phe) + 11 Pro-tRNA(Pro) + 24 Ser-tRNA(Ser) + 13 Thr-tRNA(Thr) + 7 Trp-tRNA(Trp) + 10 Tyr-tRNA(Tyr) + 22 Val-tRNA(Val) -> 1102 H+ + 1102 phosphate + 551 ADP + 551 GDP + 8 tRNA(Ala) + 14 tRNA(Arg) + 10 tRNA(Asn) + 16 tRNA(Asp) + 10 tRNA(Cys) + 5 tRNA(Gln) + 8 tRNA(Glu) + 12 tRNA(Gly) + 7 tRNA(His) + 23 tRNA(Ile) + 34 tRNA(Leu) + 15 tRNA(Lys) + 11 tRNA(Met) + 15 tRNA(Phe) + 11 tRNA(Pro) + 24 tRNA(Ser) + 13 tRNA(Thr) + 7 tRNA(Trp) + 10 tRNA(Tyr) + 22 tRNA(Val) + YDR503C_peptide in the cytoplasm. r_YDR503C_peptide_translation, no gene assigned.
- 2658 H2O + 1329 ATP + 1329 GTP + 54 Ala-tRNA(Ala) + 27 Arg-tRNA(Arg) + 29 Asn-tRNA(Asn) + 26 Asp-tRNA(Asp) + 13 Cys-tRNA(Cys) + 21 Gln-tRNA(Gln) + 35 Glu-tRNA(Glu) + 53 Gly-tRNA(Gly) + 10 His-tRNA(His) + 50 Ile-tRNA(Ile) + 57 Leu-tRNA(Leu) + 36 Lys-tRNA(Lys) + 20 Met-tRNA(Met) + 38 Phe-tRNA(Phe) + 24 Pro-tRNA(Pro) + 55 Ser-tRNA(Ser) + 27 Thr-tRNA(Thr) + 13 Trp-tRNA(Trp) + 26 Tyr-tRNA(Tyr) + 50 Val-tRNA(Val) -> 2658 H+ + 2658 phosphate + 1329 ADP + 1329 GDP + 54 tRNA(Ala) + 27 tRNA(Arg) + 29 tRNA(Asn) + 26 tRNA(Asp) + 13 tRNA(Cys) + 21 tRNA(Gln) + 35 tRNA(Glu) + 53 tRNA(Gly) + 10 tRNA(His) + 50 tRNA(Ile) + 57 tRNA(Leu) + 36 tRNA(Lys) + 20 tRNA(Met) + 38 tRNA(Phe) + 24 tRNA(Pro) + 55 tRNA(Ser) + 27 tRNA(Thr) + 13 tRNA(Trp) + 26 tRNA(Tyr) + 50 tRNA(Val) + YDR508C_peptide in the cytoplasm. r_YDR508C_peptide_translation, no gene assigned.
- 578 H2O + 289 ATP + 289 GTP + 9 Ala-tRNA(Ala) + 2 Arg-tRNA(Arg) + 8 Asn-tRNA(Asn) + 5 Asp-tRNA(Asp) + 2 Cys-tRNA(Cys) + 6 Gln-tRNA(Gln) + 11 Glu-tRNA(Glu) + 7 Gly-tRNA(Gly) + 2 His-tRNA(His) + 13 Ile-tRNA(Ile) + 15 Leu-tRNA(Leu) + 14 Lys-tRNA(Lys) + 4 Met-tRNA(Met) + 7 Phe-tRNA(Phe) + 5 Pro-tRNA(Pro) + 10 Ser-tRNA(Ser) + 10 Thr-tRNA(Thr) + 3 Tyr-tRNA(Tyr) + 11 Val-tRNA(Val) -> 578 H+ + 578 phosphate + 289 ADP + 289 GDP + 9 tRNA(Ala) + 2 tRNA(Arg) + 8 tRNA(Asn) + 5 tRNA(Asp) + 2 tRNA(Cys) + 6 tRNA(Gln) + 11 tRNA(Glu) + 7 tRNA(Gly) + 2 tRNA(His) + 13 tRNA(Ile) + 15 tRNA(Leu) + 14 tRNA(Lys) + 4 tRNA(Met) + 7 tRNA(Phe) + 5 tRNA(Pro) + 10 tRNA(Ser) + 10 tRNA(Thr) + 3 tRNA(Tyr) + 11 tRNA(Val) + YDR513W_peptide in the cytoplasm. r_YDR513W_peptide_translation, no gene assigned.
- 2006 H2O + 1003 ATP + 1003 GTP + 27 Ala-tRNA(Ala) + 28 Arg-tRNA(Arg) + 21 Asn-tRNA(Asn) + 26 Asp-tRNA(Asp) + 9 Cys-tRNA(Cys) + 14 Gln-tRNA(Gln) + 39 Glu-tRNA(Glu) + 38 Gly-tRNA(Gly) + 13 His-tRNA(His) + 32 Ile-tRNA(Ile) + 60 Leu-tRNA(Leu) + 28 Lys-tRNA(Lys) + 11 Met-tRNA(Met) + 19 Phe-tRNA(Phe) + 18 Pro-tRNA(Pro) + 36 Ser-tRNA(Ser) + 34 Thr-tRNA(Thr) + 2 Trp-tRNA(Trp) + 18 Tyr-tRNA(Tyr) + 28 Val-tRNA(Val) -> 2006 H+ + 2006 phosphate + 1003 ADP + 1003 GDP + 27 tRNA(Ala) + 28 tRNA(Arg) + 21 tRNA(Asn) + 26 tRNA(Asp) + 9 tRNA(Cys) + 14 tRNA(Gln) + 39 tRNA(Glu) + 38 tRNA(Gly) + 13 tRNA(His) + 32 tRNA(Ile) + 60 tRNA(Leu) + 28 tRNA(Lys) + 11 tRNA(Met) + 19 tRNA(Phe) + 18 tRNA(Pro) + 36 tRNA(Ser) + 34 tRNA(Thr) + 2 tRNA(Trp) + 18 tRNA(Tyr) + 28 tRNA(Val) + YDR516C_peptide in the cytoplasm. r_YDR516C_peptide_translation, no gene assigned.
- 514 H2O + 257 ATP + 257 GTP + 13 Ala-tRNA(Ala) + 7 Arg-tRNA(Arg) + 5 Asn-tRNA(Asn) + 7 Asp-tRNA(Asp) + Cys-tRNA(Cys) + 5 Gln-tRNA(Gln) + 12 Glu-tRNA(Glu) + 3 Gly-tRNA(Gly) + 3 His-tRNA(His) + 11 Ile-tRNA(Ile) + 16 Leu-tRNA(Leu) + 9 Lys-tRNA(Lys) + 3 Met-tRNA(Met) + 3 Phe-tRNA(Phe) + 8 Pro-tRNA(Pro) + 6 Ser-tRNA(Ser) + 4 Thr-tRNA(Thr) + Trp-tRNA(Trp) + 6 Tyr-tRNA(Tyr) + 5 Val-tRNA(Val) -> 514 H+ + 514 phosphate + 257 ADP + 257 GDP + 13 tRNA(Ala) + 7 tRNA(Arg) + 5 tRNA(Asn) + 7 tRNA(Asp) + tRNA(Cys) + 5 tRNA(Gln) + 12 tRNA(Glu) + 3 tRNA(Gly) + 3 tRNA(His) + 11 tRNA(Ile) + 16 tRNA(Leu) + 9 tRNA(Lys) + 3 tRNA(Met) + 3 tRNA(Phe) + 8 tRNA(Pro) + 6 tRNA(Ser) + 4 tRNA(Thr) + tRNA(Trp) + 6 tRNA(Tyr) + 5 tRNA(Val) + YDR529C_peptide in the cytoplasm. r_YDR529C_peptide_translation, no gene assigned.
- 1306 H2O + 653 ATP + 653 GTP + 16 Ala-tRNA(Ala) + 5 Arg-tRNA(Arg) + 17 Asn-tRNA(Asn) + 26 Asp-tRNA(Asp) + 8 Cys-tRNA(Cys) + 15 Gln-tRNA(Gln) + 21 Glu-tRNA(Glu) + 12 Gly-tRNA(Gly) + 12 His-tRNA(His) + 7 Ile-tRNA(Ile) + 38 Leu-tRNA(Leu) + 28 Lys-tRNA(Lys) + 9 Met-tRNA(Met) + 15 Phe-tRNA(Phe) + 22 Pro-tRNA(Pro) + 22 Ser-tRNA(Ser) + 19 Thr-tRNA(Thr) + 3 Trp-tRNA(Trp) + 10 Tyr-tRNA(Tyr) + 21 Val-tRNA(Val) -> 1306 H+ + 1306 phosphate + 653 ADP + 653 GDP + 16 tRNA(Ala) + 5 tRNA(Arg) + 17 tRNA(Asn) + 26 tRNA(Asp) + 8 tRNA(Cys) + 15 tRNA(Gln) + 21 tRNA(Glu) + 12 tRNA(Gly) + 12 tRNA(His) + 7 tRNA(Ile) + 38 tRNA(Leu) + 28 tRNA(Lys) + 9 tRNA(Met) + 15 tRNA(Phe) + 22 tRNA(Pro) + 22 tRNA(Ser) + 19 tRNA(Thr) + 3 tRNA(Trp) + 10 tRNA(Tyr) + 21 tRNA(Val) + YDR530C_peptide in the cytoplasm. r_YDR530C_peptide_translation, no gene assigned.
- 1474 H2O + 737 ATP + 737 GTP + 17 Ala-tRNA(Ala) + 9 Arg-tRNA(Arg) + 28 Asn-tRNA(Asn) + 17 Asp-tRNA(Asp) + 3 Cys-tRNA(Cys) + 13 Gln-tRNA(Gln) + 19 Glu-tRNA(Glu) + 35 Gly-tRNA(Gly) + 10 His-tRNA(His) + 34 Ile-tRNA(Ile) + 30 Leu-tRNA(Leu) + 21 Lys-tRNA(Lys) + 13 Met-tRNA(Met) + 21 Phe-tRNA(Phe) + 8 Pro-tRNA(Pro) + 36 Ser-tRNA(Ser) + 23 Thr-tRNA(Thr) + 3 Trp-tRNA(Trp) + 18 Tyr-tRNA(Tyr) + 10 Val-tRNA(Val) -> 1474 H+ + 1474 phosphate + 737 ADP + 737 GDP + 17 tRNA(Ala) + 9 tRNA(Arg) + 28 tRNA(Asn) + 17 tRNA(Asp) + 3 tRNA(Cys) + 13 tRNA(Gln) + 19 tRNA(Glu) + 35 tRNA(Gly) + 10 tRNA(His) + 34 tRNA(Ile) + 30 tRNA(Leu) + 21 tRNA(Lys) + 13 tRNA(Met) + 21 tRNA(Phe) + 8 tRNA(Pro) + 36 tRNA(Ser) + 23 tRNA(Thr) + 3 tRNA(Trp) + 18 tRNA(Tyr) + 10 tRNA(Val) + YDR531W_peptide in the cytoplasm. r_YDR531W_peptide_translation, no gene assigned.
- 954 H2O + 477 ATP + 477 GTP + 24 Ala-tRNA(Ala) + 4 Arg-tRNA(Arg) + 10 Asn-tRNA(Asn) + 23 Asp-tRNA(Asp) + Cys-tRNA(Cys) + 3 Gln-tRNA(Gln) + 11 Glu-tRNA(Glu) + 21 Gly-tRNA(Gly) + 5 His-tRNA(His) + 11 Ile-tRNA(Ile) + 17 Leu-tRNA(Leu) + 23 Lys-tRNA(Lys) + 2 Met-tRNA(Met) + 15 Phe-tRNA(Phe) + 9 Pro-tRNA(Pro) + 13 Ser-tRNA(Ser) + 17 Thr-tRNA(Thr) + 2 Trp-tRNA(Trp) + 8 Tyr-tRNA(Tyr) + 19 Val-tRNA(Val) -> 954 H+ + 954 phosphate + 477 ADP + 477 GDP + 24 tRNA(Ala) + 4 tRNA(Arg) + 10 tRNA(Asn) + 23 tRNA(Asp) + tRNA(Cys) + 3 tRNA(Gln) + 11 tRNA(Glu) + 21 tRNA(Gly) + 5 tRNA(His) + 11 tRNA(Ile) + 17 tRNA(Leu) + 23 tRNA(Lys) + 2 tRNA(Met) + 15 tRNA(Phe) + 9 tRNA(Pro) + 13 tRNA(Ser) + 17 tRNA(Thr) + 2 tRNA(Trp) + 8 tRNA(Tyr) + 19 tRNA(Val) + YDR533C_peptide in the cytoplasm. r_YDR533C_peptide_translation, no gene assigned.
- 2282 H2O + 1141 ATP + 1141 GTP + 43 Ala-tRNA(Ala) + 24 Arg-tRNA(Arg) + 27 Asn-tRNA(Asn) + 22 Asp-tRNA(Asp) + 9 Cys-tRNA(Cys) + 18 Gln-tRNA(Gln) + 31 Glu-tRNA(Glu) + 46 Gly-tRNA(Gly) + 8 His-tRNA(His) + 41 Ile-tRNA(Ile) + 53 Leu-tRNA(Leu) + 25 Lys-tRNA(Lys) + 16 Met-tRNA(Met) + 45 Phe-tRNA(Phe) + 15 Pro-tRNA(Pro) + 46 Ser-tRNA(Ser) + 40 Thr-tRNA(Thr) + 10 Trp-tRNA(Trp) + 20 Tyr-tRNA(Tyr) + 31 Val-tRNA(Val) -> 2282 H+ + 2282 phosphate + 1141 ADP + 1141 GDP + 43 tRNA(Ala) + 24 tRNA(Arg) + 27 tRNA(Asn) + 22 tRNA(Asp) + 9 tRNA(Cys) + 18 tRNA(Gln) + 31 tRNA(Glu) + 46 tRNA(Gly) + 8 tRNA(His) + 41 tRNA(Ile) + 53 tRNA(Leu) + 25 tRNA(Lys) + 16 tRNA(Met) + 45 tRNA(Phe) + 15 tRNA(Pro) + 46 tRNA(Ser) + 40 tRNA(Thr) + 10 tRNA(Trp) + 20 tRNA(Tyr) + 31 tRNA(Val) + YDR536W_peptide in the cytoplasm. r_YDR536W_peptide_translation, no gene assigned.
- 974 H2O + 487 ATP + 487 GTP + 19 Ala-tRNA(Ala) + 16 Arg-tRNA(Arg) + 4 Asn-tRNA(Asn) + 9 Asp-tRNA(Asp) + 4 Cys-tRNA(Cys) + 3 Gln-tRNA(Gln) + 11 Glu-tRNA(Glu) + 13 Gly-tRNA(Gly) + 7 His-tRNA(His) + 19 Ile-tRNA(Ile) + 26 Leu-tRNA(Leu) + 14 Lys-tRNA(Lys) + 6 Met-tRNA(Met) + 12 Phe-tRNA(Phe) + 14 Pro-tRNA(Pro) + 21 Ser-tRNA(Ser) + 22 Thr-tRNA(Thr) + 3 Trp-tRNA(Trp) + 3 Tyr-tRNA(Tyr) + 17 Val-tRNA(Val) -> 974 H+ + 974 phosphate + 487 ADP + 487 GDP + 19 tRNA(Ala) + 16 tRNA(Arg) + 4 tRNA(Asn) + 9 tRNA(Asp) + 4 tRNA(Cys) + 3 tRNA(Gln) + 11 tRNA(Glu) + 13 tRNA(Gly) + 7 tRNA(His) + 19 tRNA(Ile) + 26 tRNA(Leu) + 14 tRNA(Lys) + 6 tRNA(Met) + 12 tRNA(Phe) + 14 tRNA(Pro) + 21 tRNA(Ser) + 22 tRNA(Thr) + 3 tRNA(Trp) + 3 tRNA(Tyr) + 17 tRNA(Val) + YDR538W_peptide in the cytoplasm. r_YDR538W_peptide_translation, no gene assigned.
- 2018 H2O + 1009 ATP + 1009 GTP + 32 Ala-tRNA(Ala) + 14 Arg-tRNA(Arg) + 13 Asn-tRNA(Asn) + 30 Asp-tRNA(Asp) + 11 Cys-tRNA(Cys) + 13 Gln-tRNA(Gln) + 35 Glu-tRNA(Glu) + 33 Gly-tRNA(Gly) + 15 His-tRNA(His) + 38 Ile-tRNA(Ile) + 47 Leu-tRNA(Leu) + 39 Lys-tRNA(Lys) + 13 Met-tRNA(Met) + 21 Phe-tRNA(Phe) + 34 Pro-tRNA(Pro) + 29 Ser-tRNA(Ser) + 29 Thr-tRNA(Thr) + 7 Trp-tRNA(Trp) + 17 Tyr-tRNA(Tyr) + 34 Val-tRNA(Val) -> 2018 H+ + 2018 phosphate + 1009 ADP + 1009 GDP + 32 tRNA(Ala) + 14 tRNA(Arg) + 13 tRNA(Asn) + 30 tRNA(Asp) + 11 tRNA(Cys) + 13 tRNA(Gln) + 35 tRNA(Glu) + 33 tRNA(Gly) + 15 tRNA(His) + 38 tRNA(Ile) + 47 tRNA(Leu) + 39 tRNA(Lys) + 13 tRNA(Met) + 21 tRNA(Phe) + 34 tRNA(Pro) + 29 tRNA(Ser) + 29 tRNA(Thr) + 7 tRNA(Trp) + 17 tRNA(Tyr) + 34 tRNA(Val) + YDR539W_peptide in the cytoplasm. r_YDR539W_peptide_translation, no gene assigned.
- 1374 H2O + 687 ATP + 687 GTP + 11 Ala-tRNA(Ala) + 12 Arg-tRNA(Arg) + 19 Asn-tRNA(Asn) + 8 Asp-tRNA(Asp) + 9 Cys-tRNA(Cys) + 11 Gln-tRNA(Gln) + 9 Glu-tRNA(Glu) + 18 Gly-tRNA(Gly) + 7 His-tRNA(His) + 30 Ile-tRNA(Ile) + 46 Leu-tRNA(Leu) + 22 Lys-tRNA(Lys) + 5 Met-tRNA(Met) + 32 Phe-tRNA(Phe) + 9 Pro-tRNA(Pro) + 29 Ser-tRNA(Ser) + 24 Thr-tRNA(Thr) + 4 Trp-tRNA(Trp) + 16 Tyr-tRNA(Tyr) + 22 Val-tRNA(Val) -> 1374 H+ + 1374 phosphate + 687 ADP + 687 GDP + 11 tRNA(Ala) + 12 tRNA(Arg) + 19 tRNA(Asn) + 8 tRNA(Asp) + 9 tRNA(Cys) + 11 tRNA(Gln) + 9 tRNA(Glu) + 18 tRNA(Gly) + 7 tRNA(His) + 30 tRNA(Ile) + 46 tRNA(Leu) + 22 tRNA(Lys) + 5 tRNA(Met) + 32 tRNA(Phe) + 9 tRNA(Pro) + 29 tRNA(Ser) + 24 tRNA(Thr) + 4 tRNA(Trp) + 16 tRNA(Tyr) + 22 tRNA(Val) + YEL004W_peptide in the cytoplasm. r_YEL004W_peptide_translation, no gene assigned.
- 1346 H2O + 673 ATP + 673 GTP + 30 Ala-tRNA(Ala) + 12 Arg-tRNA(Arg) + 17 Asn-tRNA(Asn) + 10 Asp-tRNA(Asp) + 2 Cys-tRNA(Cys) + 15 Gln-tRNA(Gln) + 8 Glu-tRNA(Glu) + 22 Gly-tRNA(Gly) + 6 His-tRNA(His) + 19 Ile-tRNA(Ile) + 35 Leu-tRNA(Leu) + 22 Lys-tRNA(Lys) + 10 Met-tRNA(Met) + 19 Phe-tRNA(Phe) + 14 Pro-tRNA(Pro) + 26 Ser-tRNA(Ser) + 30 Thr-tRNA(Thr) + Trp-tRNA(Trp) + 17 Tyr-tRNA(Tyr) + 21 Val-tRNA(Val) -> 1346 H+ + 1346 phosphate + 673 ADP + 673 GDP + 30 tRNA(Ala) + 12 tRNA(Arg) + 17 tRNA(Asn) + 10 tRNA(Asp) + 2 tRNA(Cys) + 15 tRNA(Gln) + 8 tRNA(Glu) + 22 tRNA(Gly) + 6 tRNA(His) + 19 tRNA(Ile) + 35 tRNA(Leu) + 22 tRNA(Lys) + 10 tRNA(Met) + 19 tRNA(Phe) + 14 tRNA(Pro) + 26 tRNA(Ser) + 30 tRNA(Thr) + tRNA(Trp) + 17 tRNA(Tyr) + 21 tRNA(Val) + YEL006W_peptide in the cytoplasm. r_YEL006W_peptide_translation, no gene assigned.
- 178 H2O + 89 ATP + 89 GTP + 3 Ala-tRNA(Ala) + 4 Arg-tRNA(Arg) + Cys-tRNA(Cys) + 3 Gln-tRNA(Gln) + 4 Gly-tRNA(Gly) + 7 Ile-tRNA(Ile) + 6 Leu-tRNA(Leu) + Lys-tRNA(Lys) + 3 Met-tRNA(Met) + 2 Phe-tRNA(Phe) + Pro-tRNA(Pro) + 2 Ser-tRNA(Ser) + 2 Thr-tRNA(Thr) + Trp-tRNA(Trp) + Tyr-tRNA(Tyr) + 3 Val-tRNA(Val) -> 178 H+ + 178 phosphate + 89 ADP + 89 GDP + 3 tRNA(Ala) + 4 tRNA(Arg) + tRNA(Cys) + 3 tRNA(Gln) + 4 tRNA(Gly) + 7 tRNA(Ile) + 6 tRNA(Leu) + tRNA(Lys) + 3 tRNA(Met) + 2 tRNA(Phe) + tRNA(Pro) + 2 tRNA(Ser) + 2 tRNA(Thr) + tRNA(Trp) + tRNA(Tyr) + 3 tRNA(Val) + YEL017C_A_peptide in the cytoplasm. r_YEL017C_A_peptide_translation, no gene assigned.
- 1074 H2O + 537 ATP + 537 GTP + 25 Ala-tRNA(Ala) + 14 Arg-tRNA(Arg) + 6 Asn-tRNA(Asn) + 19 Asp-tRNA(Asp) + 4 Cys-tRNA(Cys) + 8 Gln-tRNA(Gln) + 17 Glu-tRNA(Glu) + 27 Gly-tRNA(Gly) + 4 His-tRNA(His) + 14 Ile-tRNA(Ile) + 26 Leu-tRNA(Leu) + 22 Lys-tRNA(Lys) + 7 Met-tRNA(Met) + 8 Phe-tRNA(Phe) + 7 Pro-tRNA(Pro) + 12 Ser-tRNA(Ser) + 17 Thr-tRNA(Thr) + 3 Trp-tRNA(Trp) + 9 Tyr-tRNA(Tyr) + 19 Val-tRNA(Val) -> 1074 H+ + 1074 phosphate + 537 ADP + 537 GDP + 25 tRNA(Ala) + 14 tRNA(Arg) + 6 tRNA(Asn) + 19 tRNA(Asp) + 4 tRNA(Cys) + 8 tRNA(Gln) + 17 tRNA(Glu) + 27 tRNA(Gly) + 4 tRNA(His) + 14 tRNA(Ile) + 26 tRNA(Leu) + 22 tRNA(Lys) + 7 tRNA(Met) + 8 tRNA(Phe) + 7 tRNA(Pro) + 12 tRNA(Ser) + 17 tRNA(Thr) + 3 tRNA(Trp) + 9 tRNA(Tyr) + 19 tRNA(Val) + YEL021W_peptide in the cytoplasm. r_YEL021W_peptide_translation, no gene assigned.
- 866 H2O + 433 ATP + 433 GTP + 18 Ala-tRNA(Ala) + 9 Arg-tRNA(Arg) + 7 Asn-tRNA(Asn) + 14 Asp-tRNA(Asp) + 5 Cys-tRNA(Cys) + 5 Gln-tRNA(Gln) + 8 Glu-tRNA(Glu) + 18 Gly-tRNA(Gly) + 5 His-tRNA(His) + 13 Ile-tRNA(Ile) + 17 Leu-tRNA(Leu) + 15 Lys-tRNA(Lys) + 9 Met-tRNA(Met) + 8 Phe-tRNA(Phe) + 12 Pro-tRNA(Pro) + 18 Ser-tRNA(Ser) + 11 Thr-tRNA(Thr) + 3 Trp-tRNA(Trp) + 5 Tyr-tRNA(Tyr) + 16 Val-tRNA(Val) -> 866 H+ + 866 phosphate + 433 ADP + 433 GDP + 18 tRNA(Ala) + 9 tRNA(Arg) + 7 tRNA(Asn) + 14 tRNA(Asp) + 5 tRNA(Cys) + 5 tRNA(Gln) + 8 tRNA(Glu) + 18 tRNA(Gly) + 5 tRNA(His) + 13 tRNA(Ile) + 17 tRNA(Leu) + 15 tRNA(Lys) + 9 tRNA(Met) + 8 tRNA(Phe) + 12 tRNA(Pro) + 18 tRNA(Ser) + 11 tRNA(Thr) + 3 tRNA(Trp) + 5 tRNA(Tyr) + 16 tRNA(Val) + YEL024W_peptide in the cytoplasm. r_YEL024W_peptide_translation, no gene assigned.
- 646 H2O + 323 ATP + 323 GTP + 19 Ala-tRNA(Ala) + 4 Arg-tRNA(Arg) + 2 Asn-tRNA(Asn) + 3 Asp-tRNA(Asp) + 6 Cys-tRNA(Cys) + 6 Gln-tRNA(Gln) + 2 Glu-tRNA(Glu) + 22 Gly-tRNA(Gly) + 16 Ile-tRNA(Ile) + 22 Leu-tRNA(Leu) + 3 Lys-tRNA(Lys) + 4 Met-tRNA(Met) + 8 Phe-tRNA(Phe) + 5 Pro-tRNA(Pro) + 10 Ser-tRNA(Ser) + 6 Thr-tRNA(Thr) + 6 Tyr-tRNA(Tyr) + 17 Val-tRNA(Val) -> 646 H+ + 646 phosphate + 323 ADP + 323 GDP + 19 tRNA(Ala) + 4 tRNA(Arg) + 2 tRNA(Asn) + 3 tRNA(Asp) + 6 tRNA(Cys) + 6 tRNA(Gln) + 2 tRNA(Glu) + 22 tRNA(Gly) + 16 tRNA(Ile) + 22 tRNA(Leu) + 3 tRNA(Lys) + 4 tRNA(Met) + 8 tRNA(Phe) + 5 tRNA(Pro) + 10 tRNA(Ser) + 6 tRNA(Thr) + 6 tRNA(Tyr) + 17 tRNA(Val) + YEL027W_peptide in the cytoplasm. r_YEL027W_peptide_translation, no gene assigned.
- 1254 H2O + 627 ATP + 627 GTP + 14 Ala-tRNA(Ala) + 10 Arg-tRNA(Arg) + 13 Asn-tRNA(Asn) + 20 Asp-tRNA(Asp) + 7 Cys-tRNA(Cys) + 12 Gln-tRNA(Gln) + 18 Glu-tRNA(Glu) + 18 Gly-tRNA(Gly) + 6 His-tRNA(His) + 21 Ile-tRNA(Ile) + 34 Leu-tRNA(Leu) + 25 Lys-tRNA(Lys) + 12 Met-tRNA(Met) + 13 Phe-tRNA(Phe) + 12 Pro-tRNA(Pro) + 18 Ser-tRNA(Ser) + 19 Thr-tRNA(Thr) + 2 Trp-tRNA(Trp) + 17 Tyr-tRNA(Tyr) + 22 Val-tRNA(Val) -> 1254 H+ + 1254 phosphate + 627 ADP + 627 GDP + 14 tRNA(Ala) + 10 tRNA(Arg) + 13 tRNA(Asn) + 20 tRNA(Asp) + 7 tRNA(Cys) + 12 tRNA(Gln) + 18 tRNA(Glu) + 18 tRNA(Gly) + 6 tRNA(His) + 21 tRNA(Ile) + 34 tRNA(Leu) + 25 tRNA(Lys) + 12 tRNA(Met) + 13 tRNA(Phe) + 12 tRNA(Pro) + 18 tRNA(Ser) + 19 tRNA(Thr) + 2 tRNA(Trp) + 17 tRNA(Tyr) + 22 tRNA(Val) + YEL029C_peptide in the cytoplasm. r_YEL029C_peptide_translation, no gene assigned.
- 4866 H2O + 2433 ATP + 2433 GTP + 93 Ala-tRNA(Ala) + 44 Arg-tRNA(Arg) + 46 Asn-tRNA(Asn) + 61 Asp-tRNA(Asp) + 13 Cys-tRNA(Cys) + 41 Gln-tRNA(Gln) + 75 Glu-tRNA(Glu) + 72 Gly-tRNA(Gly) + 21 His-tRNA(His) + 83 Ile-tRNA(Ile) + 136 Leu-tRNA(Leu) + 82 Lys-tRNA(Lys) + 32 Met-tRNA(Met) + 69 Phe-tRNA(Phe) + 63 Pro-tRNA(Pro) + 89 Ser-tRNA(Ser) + 68 Thr-tRNA(Thr) + 12 Trp-tRNA(Trp) + 35 Tyr-tRNA(Tyr) + 81 Val-tRNA(Val) -> 4866 H+ + 4866 phosphate + 2433 ADP + 2433 GDP + 93 tRNA(Ala) + 44 tRNA(Arg) + 46 tRNA(Asn) + 61 tRNA(Asp) + 13 tRNA(Cys) + 41 tRNA(Gln) + 75 tRNA(Glu) + 72 tRNA(Gly) + 21 tRNA(His) + 83 tRNA(Ile) + 136 tRNA(Leu) + 82 tRNA(Lys) + 32 tRNA(Met) + 69 tRNA(Phe) + 63 tRNA(Pro) + 89 tRNA(Ser) + 68 tRNA(Thr) + 12 tRNA(Trp) + 35 tRNA(Tyr) + 81 tRNA(Val) + YEL031W_peptide in the cytoplasm. r_YEL031W_peptide_translation, no gene assigned.
- 914 H2O + 457 ATP + 457 GTP + 18 Ala-tRNA(Ala) + 5 Arg-tRNA(Arg) + 11 Asn-tRNA(Asn) + 18 Asp-tRNA(Asp) + Cys-tRNA(Cys) + 14 Gln-tRNA(Gln) + 9 Glu-tRNA(Glu) + 15 Gly-tRNA(Gly) + 4 His-tRNA(His) + 15 Ile-tRNA(Ile) + 21 Leu-tRNA(Leu) + 17 Lys-tRNA(Lys) + 2 Met-tRNA(Met) + 10 Phe-tRNA(Phe) + 12 Pro-tRNA(Pro) + 16 Ser-tRNA(Ser) + 10 Thr-tRNA(Thr) + Trp-tRNA(Trp) + 13 Tyr-tRNA(Tyr) + 16 Val-tRNA(Val) -> 914 H+ + 914 phosphate + 457 ADP + 457 GDP + 18 tRNA(Ala) + 5 tRNA(Arg) + 11 tRNA(Asn) + 18 tRNA(Asp) + tRNA(Cys) + 14 tRNA(Gln) + 9 tRNA(Glu) + 15 tRNA(Gly) + 4 tRNA(His) + 15 tRNA(Ile) + 21 tRNA(Leu) + 17 tRNA(Lys) + 2 tRNA(Met) + 10 tRNA(Phe) + 12 tRNA(Pro) + 16 tRNA(Ser) + 10 tRNA(Thr) + tRNA(Trp) + 13 tRNA(Tyr) + 16 tRNA(Val) + YEL038W_peptide in the cytoplasm. r_YEL038W_peptide_translation, no gene assigned.
- 458 H2O + 229 ATP + 229 GTP + 8 Ala-tRNA(Ala) + 3 Arg-tRNA(Arg) + 7 Asn-tRNA(Asn) + 5 Asp-tRNA(Asp) + 2 Cys-tRNA(Cys) + 3 Gln-tRNA(Gln) + 6 Glu-tRNA(Glu) + 12 Gly-tRNA(Gly) + 3 His-tRNA(His) + 5 Ile-tRNA(Ile) + 5 Leu-tRNA(Leu) + 17 Lys-tRNA(Lys) + 5 Met-tRNA(Met) + 4 Phe-tRNA(Phe) + 5 Pro-tRNA(Pro) + 6 Ser-tRNA(Ser) + 9 Thr-tRNA(Thr) + Trp-tRNA(Trp) + 5 Tyr-tRNA(Tyr) + 3 Val-tRNA(Val) -> 458 H+ + 458 phosphate + 229 ADP + 229 GDP + 8 tRNA(Ala) + 3 tRNA(Arg) + 7 tRNA(Asn) + 5 tRNA(Asp) + 2 tRNA(Cys) + 3 tRNA(Gln) + 6 tRNA(Glu) + 12 tRNA(Gly) + 3 tRNA(His) + 5 tRNA(Ile) + 5 tRNA(Leu) + 17 tRNA(Lys) + 5 tRNA(Met) + 4 tRNA(Phe) + 5 tRNA(Pro) + 6 tRNA(Ser) + 9 tRNA(Thr) + tRNA(Trp) + 5 tRNA(Tyr) + 3 tRNA(Val) + YEL039C_peptide in the cytoplasm. r_YEL039C_peptide_translation, no gene assigned.
- 1986 H2O + 993 ATP + 993 GTP + 23 Ala-tRNA(Ala) + 27 Arg-tRNA(Arg) + 27 Asn-tRNA(Asn) + 35 Asp-tRNA(Asp) + 10 Cys-tRNA(Cys) + 11 Gln-tRNA(Gln) + 33 Glu-tRNA(Glu) + 23 Gly-tRNA(Gly) + 9 His-tRNA(His) + 36 Ile-tRNA(Ile) + 42 Leu-tRNA(Leu) + 31 Lys-tRNA(Lys) + 12 Met-tRNA(Met) + 23 Phe-tRNA(Phe) + 20 Pro-tRNA(Pro) + 45 Ser-tRNA(Ser) + 34 Thr-tRNA(Thr) + 5 Trp-tRNA(Trp) + 13 Tyr-tRNA(Tyr) + 37 Val-tRNA(Val) -> 1986 H+ + 1986 phosphate + 993 ADP + 993 GDP + 23 tRNA(Ala) + 27 tRNA(Arg) + 27 tRNA(Asn) + 35 tRNA(Asp) + 10 tRNA(Cys) + 11 tRNA(Gln) + 33 tRNA(Glu) + 23 tRNA(Gly) + 9 tRNA(His) + 36 tRNA(Ile) + 42 tRNA(Leu) + 31 tRNA(Lys) + 12 tRNA(Met) + 23 tRNA(Phe) + 20 tRNA(Pro) + 45 tRNA(Ser) + 34 tRNA(Thr) + 5 tRNA(Trp) + 13 tRNA(Tyr) + 37 tRNA(Val) + YEL041W_peptide in the cytoplasm. r_YEL041W_peptide_translation, no gene assigned.
- 2078 H2O + 1039 ATP + 1039 GTP + 32 Ala-tRNA(Ala) + 15 Arg-tRNA(Arg) + 25 Asn-tRNA(Asn) + 34 Asp-tRNA(Asp) + 11 Cys-tRNA(Cys) + 14 Gln-tRNA(Gln) + 31 Glu-tRNA(Glu) + 38 Gly-tRNA(Gly) + 9 His-tRNA(His) + 32 Ile-tRNA(Ile) + 52 Leu-tRNA(Leu) + 35 Lys-tRNA(Lys) + 9 Met-tRNA(Met) + 24 Phe-tRNA(Phe) + 33 Pro-tRNA(Pro) + 43 Ser-tRNA(Ser) + 32 Thr-tRNA(Thr) + 4 Trp-tRNA(Trp) + 16 Tyr-tRNA(Tyr) + 30 Val-tRNA(Val) -> 2078 H+ + 2078 phosphate + 1039 ADP + 1039 GDP + 32 tRNA(Ala) + 15 tRNA(Arg) + 25 tRNA(Asn) + 34 tRNA(Asp) + 11 tRNA(Cys) + 14 tRNA(Gln) + 31 tRNA(Glu) + 38 tRNA(Gly) + 9 tRNA(His) + 32 tRNA(Ile) + 52 tRNA(Leu) + 35 tRNA(Lys) + 9 tRNA(Met) + 24 tRNA(Phe) + 33 tRNA(Pro) + 43 tRNA(Ser) + 32 tRNA(Thr) + 4 tRNA(Trp) + 16 tRNA(Tyr) + 30 tRNA(Val) + YEL042W_peptide in the cytoplasm. r_YEL042W_peptide_translation, no gene assigned.
- 1554 H2O + 777 ATP + 777 GTP + 36 Ala-tRNA(Ala) + 16 Arg-tRNA(Arg) + 15 Asn-tRNA(Asn) + 22 Asp-tRNA(Asp) + 7 Cys-tRNA(Cys) + 12 Gln-tRNA(Gln) + 25 Glu-tRNA(Glu) + 27 Gly-tRNA(Gly) + 12 His-tRNA(His) + 24 Ile-tRNA(Ile) + 35 Leu-tRNA(Leu) + 23 Lys-tRNA(Lys) + 14 Met-tRNA(Met) + 11 Phe-tRNA(Phe) + 17 Pro-tRNA(Pro) + 24 Ser-tRNA(Ser) + 21 Thr-tRNA(Thr) + 3 Trp-tRNA(Trp) + 17 Tyr-tRNA(Tyr) + 27 Val-tRNA(Val) -> 1554 H+ + 1554 phosphate + 777 ADP + 777 GDP + 36 tRNA(Ala) + 16 tRNA(Arg) + 15 tRNA(Asn) + 22 tRNA(Asp) + 7 tRNA(Cys) + 12 tRNA(Gln) + 25 tRNA(Glu) + 27 tRNA(Gly) + 12 tRNA(His) + 24 tRNA(Ile) + 35 tRNA(Leu) + 23 tRNA(Lys) + 14 tRNA(Met) + 11 tRNA(Phe) + 17 tRNA(Pro) + 24 tRNA(Ser) + 21 tRNA(Thr) + 3 tRNA(Trp) + 17 tRNA(Tyr) + 27 tRNA(Val) + YEL046C_peptide in the cytoplasm. r_YEL046C_peptide_translation, no gene assigned.
- 1886 H2O + 943 ATP + 943 GTP + 34 Ala-tRNA(Ala) + 17 Arg-tRNA(Arg) + 26 Asn-tRNA(Asn) + 25 Asp-tRNA(Asp) + 5 Cys-tRNA(Cys) + 16 Gln-tRNA(Gln) + 31 Glu-tRNA(Glu) + 42 Gly-tRNA(Gly) + 9 His-tRNA(His) + 25 Ile-tRNA(Ile) + 52 Leu-tRNA(Leu) + 33 Lys-tRNA(Lys) + 10 Met-tRNA(Met) + 17 Phe-tRNA(Phe) + 17 Pro-tRNA(Pro) + 34 Ser-tRNA(Ser) + 28 Thr-tRNA(Thr) + 2 Trp-tRNA(Trp) + 8 Tyr-tRNA(Tyr) + 40 Val-tRNA(Val) -> 1886 H+ + 1886 phosphate + 943 ADP + 943 GDP + 34 tRNA(Ala) + 17 tRNA(Arg) + 26 tRNA(Asn) + 25 tRNA(Asp) + 5 tRNA(Cys) + 16 tRNA(Gln) + 31 tRNA(Glu) + 42 tRNA(Gly) + 9 tRNA(His) + 25 tRNA(Ile) + 52 tRNA(Leu) + 33 tRNA(Lys) + 10 tRNA(Met) + 17 tRNA(Phe) + 17 tRNA(Pro) + 34 tRNA(Ser) + 28 tRNA(Thr) + 2 tRNA(Trp) + 8 tRNA(Tyr) + 40 tRNA(Val) + YEL047C_peptide in the cytoplasm. r_YEL047C_peptide_translation, no gene assigned.
- 1030 H2O + 515 ATP + 515 GTP + 22 Ala-tRNA(Ala) + 21 Arg-tRNA(Arg) + 10 Asn-tRNA(Asn) + 15 Asp-tRNA(Asp) + 17 Gln-tRNA(Gln) + 27 Glu-tRNA(Glu) + 13 Gly-tRNA(Gly) + His-tRNA(His) + 15 Ile-tRNA(Ile) + 20 Leu-tRNA(Leu) + 19 Lys-tRNA(Lys) + 7 Met-tRNA(Met) + 9 Phe-tRNA(Phe) + 4 Pro-tRNA(Pro) + 14 Ser-tRNA(Ser) + 16 Thr-tRNA(Thr) + 8 Tyr-tRNA(Tyr) + 19 Val-tRNA(Val) -> 1030 H+ + 1030 phosphate + 515 ADP + 515 GDP + 22 tRNA(Ala) + 21 tRNA(Arg) + 10 tRNA(Asn) + 15 tRNA(Asp) + 17 tRNA(Gln) + 27 tRNA(Glu) + 13 tRNA(Gly) + tRNA(His) + 15 tRNA(Ile) + 20 tRNA(Leu) + 19 tRNA(Lys) + 7 tRNA(Met) + 9 tRNA(Phe) + 4 tRNA(Pro) + 14 tRNA(Ser) + 16 tRNA(Thr) + 8 tRNA(Tyr) + 19 tRNA(Val) + YEL051W_peptide in the cytoplasm. r_YEL051W_peptide_translation, no gene assigned.
- 2234 H2O + 1117 ATP + 1117 GTP + 41 Ala-tRNA(Ala) + 20 Arg-tRNA(Arg) + 20 Asn-tRNA(Asn) + 39 Asp-tRNA(Asp) + 12 Cys-tRNA(Cys) + 21 Gln-tRNA(Gln) + 32 Glu-tRNA(Glu) + 31 Gly-tRNA(Gly) + 15 His-tRNA(His) + 25 Ile-tRNA(Ile) + 61 Leu-tRNA(Leu) + 37 Lys-tRNA(Lys) + 11 Met-tRNA(Met) + 26 Phe-tRNA(Phe) + 19 Pro-tRNA(Pro) + 43 Ser-tRNA(Ser) + 37 Thr-tRNA(Thr) + 3 Trp-tRNA(Trp) + 22 Tyr-tRNA(Tyr) + 43 Val-tRNA(Val) -> 2234 H+ + 2234 phosphate + 1117 ADP + 1117 GDP + 41 tRNA(Ala) + 20 tRNA(Arg) + 20 tRNA(Asn) + 39 tRNA(Asp) + 12 tRNA(Cys) + 21 tRNA(Gln) + 32 tRNA(Glu) + 31 tRNA(Gly) + 15 tRNA(His) + 25 tRNA(Ile) + 61 tRNA(Leu) + 37 tRNA(Lys) + 11 tRNA(Met) + 26 tRNA(Phe) + 19 tRNA(Pro) + 43 tRNA(Ser) + 37 tRNA(Thr) + 3 tRNA(Trp) + 22 tRNA(Tyr) + 43 tRNA(Val) + YEL058W_peptide in the cytoplasm. r_YEL058W_peptide_translation, no gene assigned.
- 2366 H2O + 1183 ATP + 1183 GTP + 50 Ala-tRNA(Ala) + 22 Arg-tRNA(Arg) + 20 Asn-tRNA(Asn) + 19 Asp-tRNA(Asp) + 5 Cys-tRNA(Cys) + 12 Gln-tRNA(Gln) + 28 Glu-tRNA(Glu) + 49 Gly-tRNA(Gly) + 8 His-tRNA(His) + 57 Ile-tRNA(Ile) + 46 Leu-tRNA(Leu) + 29 Lys-tRNA(Lys) + 14 Met-tRNA(Met) + 50 Phe-tRNA(Phe) + 25 Pro-tRNA(Pro) + 41 Ser-tRNA(Ser) + 38 Thr-tRNA(Thr) + 16 Trp-tRNA(Trp) + 21 Tyr-tRNA(Tyr) + 41 Val-tRNA(Val) -> 2366 H+ + 2366 phosphate + 1183 ADP + 1183 GDP + 50 tRNA(Ala) + 22 tRNA(Arg) + 20 tRNA(Asn) + 19 tRNA(Asp) + 5 tRNA(Cys) + 12 tRNA(Gln) + 28 tRNA(Glu) + 49 tRNA(Gly) + 8 tRNA(His) + 57 tRNA(Ile) + 46 tRNA(Leu) + 29 tRNA(Lys) + 14 tRNA(Met) + 50 tRNA(Phe) + 25 tRNA(Pro) + 41 tRNA(Ser) + 38 tRNA(Thr) + 16 tRNA(Trp) + 21 tRNA(Tyr) + 41 tRNA(Val) + YEL063C_peptide in the cytoplasm. r_YEL063C_peptide_translation, no gene assigned.
- 722 H2O + 361 ATP + 361 GTP + 14 Ala-tRNA(Ala) + 8 Arg-tRNA(Arg) + 8 Asn-tRNA(Asn) + 10 Asp-tRNA(Asp) + 3 Gln-tRNA(Gln) + 14 Glu-tRNA(Glu) + 9 Gly-tRNA(Gly) + 5 His-tRNA(His) + 5 Ile-tRNA(Ile) + 11 Leu-tRNA(Leu) + 16 Lys-tRNA(Lys) + 6 Met-tRNA(Met) + 7 Phe-tRNA(Phe) + 10 Pro-tRNA(Pro) + 5 Ser-tRNA(Ser) + 15 Thr-tRNA(Thr) + 5 Trp-tRNA(Trp) + 11 Tyr-tRNA(Tyr) + 18 Val-tRNA(Val) -> 722 H+ + 722 phosphate + 361 ADP + 361 GDP + 14 tRNA(Ala) + 8 tRNA(Arg) + 8 tRNA(Asn) + 10 tRNA(Asp) + 3 tRNA(Gln) + 14 tRNA(Glu) + 9 tRNA(Gly) + 5 tRNA(His) + 5 tRNA(Ile) + 11 tRNA(Leu) + 16 tRNA(Lys) + 6 tRNA(Met) + 7 tRNA(Phe) + 10 tRNA(Pro) + 5 tRNA(Ser) + 15 tRNA(Thr) + 5 tRNA(Trp) + 11 tRNA(Tyr) + 18 tRNA(Val) + YEL066W_peptide in the cytoplasm. r_YEL066W_peptide_translation, no gene assigned.
- 2262 H2O + 1131 ATP + 1131 GTP + 36 Ala-tRNA(Ala) + 19 Arg-tRNA(Arg) + 17 Asn-tRNA(Asn) + 21 Asp-tRNA(Asp) + 14 Cys-tRNA(Cys) + 13 Gln-tRNA(Gln) + 27 Glu-tRNA(Glu) + 53 Gly-tRNA(Gly) + 6 His-tRNA(His) + 48 Ile-tRNA(Ile) + 53 Leu-tRNA(Leu) + 29 Lys-tRNA(Lys) + 17 Met-tRNA(Met) + 40 Phe-tRNA(Phe) + 22 Pro-tRNA(Pro) + 44 Ser-tRNA(Ser) + 25 Thr-tRNA(Thr) + 13 Trp-tRNA(Trp) + 25 Tyr-tRNA(Tyr) + 43 Val-tRNA(Val) -> 2262 H+ + 2262 phosphate + 1131 ADP + 1131 GDP + 36 tRNA(Ala) + 19 tRNA(Arg) + 17 tRNA(Asn) + 21 tRNA(Asp) + 14 tRNA(Cys) + 13 tRNA(Gln) + 27 tRNA(Glu) + 53 tRNA(Gly) + 6 tRNA(His) + 48 tRNA(Ile) + 53 tRNA(Leu) + 29 tRNA(Lys) + 17 tRNA(Met) + 40 tRNA(Phe) + 22 tRNA(Pro) + 44 tRNA(Ser) + 25 tRNA(Thr) + 13 tRNA(Trp) + 25 tRNA(Tyr) + 43 tRNA(Val) + YEL069C_peptide in the cytoplasm. r_YEL069C_peptide_translation, no gene assigned.
- 2014 H2O + 1007 ATP + 1007 GTP + 36 Ala-tRNA(Ala) + 20 Arg-tRNA(Arg) + 18 Asn-tRNA(Asn) + 33 Asp-tRNA(Asp) + 7 Cys-tRNA(Cys) + 11 Gln-tRNA(Gln) + 33 Glu-tRNA(Glu) + 30 Gly-tRNA(Gly) + 13 His-tRNA(His) + 27 Ile-tRNA(Ile) + 47 Leu-tRNA(Leu) + 36 Lys-tRNA(Lys) + 21 Met-tRNA(Met) + 14 Phe-tRNA(Phe) + 31 Pro-tRNA(Pro) + 22 Ser-tRNA(Ser) + 32 Thr-tRNA(Thr) + 6 Trp-tRNA(Trp) + 24 Tyr-tRNA(Tyr) + 42 Val-tRNA(Val) -> 2014 H+ + 2014 phosphate + 1007 ADP + 1007 GDP + 36 tRNA(Ala) + 20 tRNA(Arg) + 18 tRNA(Asn) + 33 tRNA(Asp) + 7 tRNA(Cys) + 11 tRNA(Gln) + 33 tRNA(Glu) + 30 tRNA(Gly) + 13 tRNA(His) + 27 tRNA(Ile) + 47 tRNA(Leu) + 36 tRNA(Lys) + 21 tRNA(Met) + 14 tRNA(Phe) + 31 tRNA(Pro) + 22 tRNA(Ser) + 32 tRNA(Thr) + 6 tRNA(Trp) + 24 tRNA(Tyr) + 42 tRNA(Val) + YEL070W_peptide in the cytoplasm. r_YEL070W_peptide_translation, no gene assigned.
- 1990 H2O + 995 ATP + 995 GTP + 34 Ala-tRNA(Ala) + 17 Arg-tRNA(Arg) + 32 Asn-tRNA(Asn) + 35 Asp-tRNA(Asp) + 6 Cys-tRNA(Cys) + 12 Gln-tRNA(Gln) + 26 Glu-tRNA(Glu) + 36 Gly-tRNA(Gly) + 14 His-tRNA(His) + 30 Ile-tRNA(Ile) + 47 Leu-tRNA(Leu) + 40 Lys-tRNA(Lys) + 12 Met-tRNA(Met) + 24 Phe-tRNA(Phe) + 20 Pro-tRNA(Pro) + 34 Ser-tRNA(Ser) + 20 Thr-tRNA(Thr) + 3 Trp-tRNA(Trp) + 19 Tyr-tRNA(Tyr) + 36 Val-tRNA(Val) -> 1990 H+ + 1990 phosphate + 995 ADP + 995 GDP + 34 tRNA(Ala) + 17 tRNA(Arg) + 32 tRNA(Asn) + 35 tRNA(Asp) + 6 tRNA(Cys) + 12 tRNA(Gln) + 26 tRNA(Glu) + 36 tRNA(Gly) + 14 tRNA(His) + 30 tRNA(Ile) + 47 tRNA(Leu) + 40 tRNA(Lys) + 12 tRNA(Met) + 24 tRNA(Phe) + 20 tRNA(Pro) + 34 tRNA(Ser) + 20 tRNA(Thr) + 3 tRNA(Trp) + 19 tRNA(Tyr) + 36 tRNA(Val) + YEL071W_peptide in the cytoplasm. r_YEL071W_peptide_translation, no gene assigned.
- 1722 H2O + 861 ATP + 861 GTP + 32 Ala-tRNA(Ala) + 15 Arg-tRNA(Arg) + 22 Asn-tRNA(Asn) + 31 Asp-tRNA(Asp) + 5 Cys-tRNA(Cys) + 19 Gln-tRNA(Gln) + 31 Glu-tRNA(Glu) + 24 Gly-tRNA(Gly) + 11 His-tRNA(His) + 26 Ile-tRNA(Ile) + 36 Leu-tRNA(Leu) + 37 Lys-tRNA(Lys) + 11 Met-tRNA(Met) + 25 Phe-tRNA(Phe) + 28 Pro-tRNA(Pro) + 30 Ser-tRNA(Ser) + 13 Thr-tRNA(Thr) + 2 Trp-tRNA(Trp) + 11 Tyr-tRNA(Tyr) + 21 Val-tRNA(Val) -> 1722 H+ + 1722 phosphate + 861 ADP + 861 GDP + 32 tRNA(Ala) + 15 tRNA(Arg) + 22 tRNA(Asn) + 31 tRNA(Asp) + 5 tRNA(Cys) + 19 tRNA(Gln) + 31 tRNA(Glu) + 24 tRNA(Gly) + 11 tRNA(His) + 26 tRNA(Ile) + 36 tRNA(Leu) + 37 tRNA(Lys) + 11 tRNA(Met) + 25 tRNA(Phe) + 28 tRNA(Pro) + 30 tRNA(Ser) + 13 tRNA(Thr) + 2 tRNA(Trp) + 11 tRNA(Tyr) + 21 tRNA(Val) + YER003C_peptide in the cytoplasm. r_YER003C_peptide_translation, no gene assigned.
- 2526 H2O + 1263 ATP + 1263 GTP + 33 Ala-tRNA(Ala) + 35 Arg-tRNA(Arg) + 36 Asn-tRNA(Asn) + 49 Asp-tRNA(Asp) + 11 Cys-tRNA(Cys) + 24 Gln-tRNA(Gln) + 33 Glu-tRNA(Glu) + 42 Gly-tRNA(Gly) + 17 His-tRNA(His) + 40 Ile-tRNA(Ile) + 57 Leu-tRNA(Leu) + 35 Lys-tRNA(Lys) + 14 Met-tRNA(Met) + 45 Phe-tRNA(Phe) + 26 Pro-tRNA(Pro) + 57 Ser-tRNA(Ser) + 27 Thr-tRNA(Thr) + 11 Trp-tRNA(Trp) + 18 Tyr-tRNA(Tyr) + 21 Val-tRNA(Val) -> 2526 H+ + 2526 phosphate + 1263 ADP + 1263 GDP + 33 tRNA(Ala) + 35 tRNA(Arg) + 36 tRNA(Asn) + 49 tRNA(Asp) + 11 tRNA(Cys) + 24 tRNA(Gln) + 33 tRNA(Glu) + 42 tRNA(Gly) + 17 tRNA(His) + 40 tRNA(Ile) + 57 tRNA(Leu) + 35 tRNA(Lys) + 14 tRNA(Met) + 45 tRNA(Phe) + 26 tRNA(Pro) + 57 tRNA(Ser) + 27 tRNA(Thr) + 11 tRNA(Trp) + 18 tRNA(Tyr) + 21 tRNA(Val) + YER005W_peptide in the cytoplasm. r_YER005W_peptide_translation, no gene assigned.
- 942 H2O + 471 ATP + 471 GTP + 14 Ala-tRNA(Ala) + 9 Arg-tRNA(Arg) + 13 Asn-tRNA(Asn) + 15 Asp-tRNA(Asp) + 3 Cys-tRNA(Cys) + 12 Gln-tRNA(Gln) + 6 Glu-tRNA(Glu) + 16 Gly-tRNA(Gly) + 4 His-tRNA(His) + 21 Ile-tRNA(Ile) + 19 Leu-tRNA(Leu) + 12 Lys-tRNA(Lys) + 4 Met-tRNA(Met) + 7 Phe-tRNA(Phe) + 16 Pro-tRNA(Pro) + 17 Ser-tRNA(Ser) + 15 Thr-tRNA(Thr) + 10 Tyr-tRNA(Tyr) + 22 Val-tRNA(Val) -> 942 H+ + 942 phosphate + 471 ADP + 471 GDP + 14 tRNA(Ala) + 9 tRNA(Arg) + 13 tRNA(Asn) + 15 tRNA(Asp) + 3 tRNA(Cys) + 12 tRNA(Gln) + 6 tRNA(Glu) + 16 tRNA(Gly) + 4 tRNA(His) + 21 tRNA(Ile) + 19 tRNA(Leu) + 12 tRNA(Lys) + 4 tRNA(Met) + 7 tRNA(Phe) + 16 tRNA(Pro) + 17 tRNA(Ser) + 15 tRNA(Thr) + 10 tRNA(Tyr) + 22 tRNA(Val) + YER010C_peptide in the cytoplasm. r_YER010C_peptide_translation, no gene assigned.
- 2162 H2O + 1081 ATP + 1081 GTP + 23 Ala-tRNA(Ala) + 24 Arg-tRNA(Arg) + 37 Asn-tRNA(Asn) + 33 Asp-tRNA(Asp) + 7 Cys-tRNA(Cys) + 16 Gln-tRNA(Gln) + 22 Glu-tRNA(Glu) + 46 Gly-tRNA(Gly) + 7 His-tRNA(His) + 32 Ile-tRNA(Ile) + 61 Leu-tRNA(Leu) + 48 Lys-tRNA(Lys) + 15 Met-tRNA(Met) + 20 Phe-tRNA(Phe) + 27 Pro-tRNA(Pro) + 38 Ser-tRNA(Ser) + 31 Thr-tRNA(Thr) + 4 Trp-tRNA(Trp) + 15 Tyr-tRNA(Tyr) + 34 Val-tRNA(Val) -> 2162 H+ + 2162 phosphate + 1081 ADP + 1081 GDP + 23 tRNA(Ala) + 24 tRNA(Arg) + 37 tRNA(Asn) + 33 tRNA(Asp) + 7 tRNA(Cys) + 16 tRNA(Gln) + 22 tRNA(Glu) + 46 tRNA(Gly) + 7 tRNA(His) + 32 tRNA(Ile) + 61 tRNA(Leu) + 48 tRNA(Lys) + 15 tRNA(Met) + 20 tRNA(Phe) + 27 tRNA(Pro) + 38 tRNA(Ser) + 31 tRNA(Thr) + 4 tRNA(Trp) + 15 tRNA(Tyr) + 34 tRNA(Val) + YER014W_peptide in the cytoplasm. r_YER014W_peptide_translation, no gene assigned.
- 2982 H2O + 1491 ATP + 1491 GTP + 48 Ala-tRNA(Ala) + 35 Arg-tRNA(Arg) + 36 Asn-tRNA(Asn) + 43 Asp-tRNA(Asp) + 13 Cys-tRNA(Cys) + 17 Gln-tRNA(Gln) + 45 Glu-tRNA(Glu) + 43 Gly-tRNA(Gly) + 13 His-tRNA(His) + 51 Ile-tRNA(Ile) + 78 Leu-tRNA(Leu) + 55 Lys-tRNA(Lys) + 13 Met-tRNA(Met) + 42 Phe-tRNA(Phe) + 38 Pro-tRNA(Pro) + 54 Ser-tRNA(Ser) + 47 Thr-tRNA(Thr) + 5 Trp-tRNA(Trp) + 25 Tyr-tRNA(Tyr) + 44 Val-tRNA(Val) -> 2982 H+ + 2982 phosphate + 1491 ADP + 1491 GDP + 48 tRNA(Ala) + 35 tRNA(Arg) + 36 tRNA(Asn) + 43 tRNA(Asp) + 13 tRNA(Cys) + 17 tRNA(Gln) + 45 tRNA(Glu) + 43 tRNA(Gly) + 13 tRNA(His) + 51 tRNA(Ile) + 78 tRNA(Leu) + 55 tRNA(Lys) + 13 tRNA(Met) + 42 tRNA(Phe) + 38 tRNA(Pro) + 54 tRNA(Ser) + 47 tRNA(Thr) + 5 tRNA(Trp) + 25 tRNA(Tyr) + 44 tRNA(Val) + YER015W_peptide in the cytoplasm. r_YER015W_peptide_translation, no gene assigned.
- 1914 H2O + 957 ATP + 957 GTP + 40 Ala-tRNA(Ala) + 29 Arg-tRNA(Arg) + 16 Asn-tRNA(Asn) + 27 Asp-tRNA(Asp) + 10 Cys-tRNA(Cys) + 20 Gln-tRNA(Gln) + 25 Glu-tRNA(Glu) + 27 Gly-tRNA(Gly) + 16 His-tRNA(His) + 32 Ile-tRNA(Ile) + 50 Leu-tRNA(Leu) + 23 Lys-tRNA(Lys) + 7 Met-tRNA(Met) + 21 Phe-tRNA(Phe) + 17 Pro-tRNA(Pro) + 39 Ser-tRNA(Ser) + 27 Thr-tRNA(Thr) + 10 Trp-tRNA(Trp) + 18 Tyr-tRNA(Tyr) + 24 Val-tRNA(Val) -> 1914 H+ + 1914 phosphate + 957 ADP + 957 GDP + 40 tRNA(Ala) + 29 tRNA(Arg) + 16 tRNA(Asn) + 27 tRNA(Asp) + 10 tRNA(Cys) + 20 tRNA(Gln) + 25 tRNA(Glu) + 27 tRNA(Gly) + 16 tRNA(His) + 32 tRNA(Ile) + 50 tRNA(Leu) + 23 tRNA(Lys) + 7 tRNA(Met) + 21 tRNA(Phe) + 17 tRNA(Pro) + 39 tRNA(Ser) + 27 tRNA(Thr) + 10 tRNA(Trp) + 18 tRNA(Tyr) + 24 tRNA(Val) + YER019W_peptide in the cytoplasm. r_YER019W_peptide_translation, no gene assigned.
- 1150 H2O + 575 ATP + 575 GTP + 28 Ala-tRNA(Ala) + 2 Arg-tRNA(Arg) + 9 Asn-tRNA(Asn) + 7 Asp-tRNA(Asp) + 7 Cys-tRNA(Cys) + 11 Gln-tRNA(Gln) + 23 Glu-tRNA(Glu) + 26 Gly-tRNA(Gly) + 4 His-tRNA(His) + 13 Ile-tRNA(Ile) + 28 Leu-tRNA(Leu) + 22 Lys-tRNA(Lys) + 10 Met-tRNA(Met) + 4 Phe-tRNA(Phe) + 12 Pro-tRNA(Pro) + 23 Ser-tRNA(Ser) + 18 Thr-tRNA(Thr) + Trp-tRNA(Trp) + 9 Tyr-tRNA(Tyr) + 30 Val-tRNA(Val) -> 1150 H+ + 1150 phosphate + 575 ADP + 575 GDP + 28 tRNA(Ala) + 2 tRNA(Arg) + 9 tRNA(Asn) + 7 tRNA(Asp) + 7 tRNA(Cys) + 11 tRNA(Gln) + 23 tRNA(Glu) + 26 tRNA(Gly) + 4 tRNA(His) + 13 tRNA(Ile) + 28 tRNA(Leu) + 22 tRNA(Lys) + 10 tRNA(Met) + 4 tRNA(Phe) + 12 tRNA(Pro) + 23 tRNA(Ser) + 18 tRNA(Thr) + tRNA(Trp) + 9 tRNA(Tyr) + 30 tRNA(Val) + YER023W_peptide in the cytoplasm. r_YER023W_peptide_translation, no gene assigned.
- 3698 H2O + 1849 ATP + 1849 GTP + 50 Ala-tRNA(Ala) + 48 Arg-tRNA(Arg) + 51 Asn-tRNA(Asn) + 75 Asp-tRNA(Asp) + 9 Cys-tRNA(Cys) + 35 Gln-tRNA(Gln) + 49 Glu-tRNA(Glu) + 50 Gly-tRNA(Gly) + 27 His-tRNA(His) + 57 Ile-tRNA(Ile) + 82 Leu-tRNA(Leu) + 58 Lys-tRNA(Lys) + 15 Met-tRNA(Met) + 39 Phe-tRNA(Phe) + 39 Pro-tRNA(Pro) + 94 Ser-tRNA(Ser) + 62 Thr-tRNA(Thr) + 7 Trp-tRNA(Trp) + 25 Tyr-tRNA(Tyr) + 52 Val-tRNA(Val) -> 3698 H+ + 3698 phosphate + 1849 ADP + 1849 GDP + 50 tRNA(Ala) + 48 tRNA(Arg) + 51 tRNA(Asn) + 75 tRNA(Asp) + 9 tRNA(Cys) + 35 tRNA(Gln) + 49 tRNA(Glu) + 50 tRNA(Gly) + 27 tRNA(His) + 57 tRNA(Ile) + 82 tRNA(Leu) + 58 tRNA(Lys) + 15 tRNA(Met) + 39 tRNA(Phe) + 39 tRNA(Pro) + 94 tRNA(Ser) + 62 tRNA(Thr) + 7 tRNA(Trp) + 25 tRNA(Tyr) + 52 tRNA(Val) + YER024W_peptide in the cytoplasm. r_YER024W_peptide_translation, no gene assigned.
- 1110 H2O + 555 ATP + 555 GTP + 19 Ala-tRNA(Ala) + 14 Arg-tRNA(Arg) + 9 Asn-tRNA(Asn) + 18 Asp-tRNA(Asp) + 5 Cys-tRNA(Cys) + 7 Gln-tRNA(Gln) + 11 Glu-tRNA(Glu) + 19 Gly-tRNA(Gly) + 9 His-tRNA(His) + 19 Ile-tRNA(Ile) + 27 Leu-tRNA(Leu) + 9 Lys-tRNA(Lys) + 12 Met-tRNA(Met) + 26 Phe-tRNA(Phe) + 14 Pro-tRNA(Pro) + 21 Ser-tRNA(Ser) + 16 Thr-tRNA(Thr) + 6 Tyr-tRNA(Tyr) + 16 Val-tRNA(Val) -> 1110 H+ + 1110 phosphate + 555 ADP + 555 GDP + 19 tRNA(Ala) + 14 tRNA(Arg) + 9 tRNA(Asn) + 18 tRNA(Asp) + 5 tRNA(Cys) + 7 tRNA(Gln) + 11 tRNA(Glu) + 19 tRNA(Gly) + 9 tRNA(His) + 19 tRNA(Ile) + 27 tRNA(Leu) + 9 tRNA(Lys) + 12 tRNA(Met) + 26 tRNA(Phe) + 14 tRNA(Pro) + 21 tRNA(Ser) + 16 tRNA(Thr) + 6 tRNA(Tyr) + 16 tRNA(Val) + YER026C_peptide in the cytoplasm. r_YER026C_peptide_translation, no gene assigned.
- 1290 H2O + 645 ATP + 645 GTP + 11 Ala-tRNA(Ala) + 11 Arg-tRNA(Arg) + 18 Asn-tRNA(Asn) + 26 Asp-tRNA(Asp) + 3 Cys-tRNA(Cys) + 19 Gln-tRNA(Gln) + 25 Glu-tRNA(Glu) + 11 Gly-tRNA(Gly) + 7 His-tRNA(His) + 28 Ile-tRNA(Ile) + 34 Leu-tRNA(Leu) + 29 Lys-tRNA(Lys) + 7 Met-tRNA(Met) + 17 Phe-tRNA(Phe) + 12 Pro-tRNA(Pro) + 22 Ser-tRNA(Ser) + 10 Thr-tRNA(Thr) + 4 Trp-tRNA(Trp) + 15 Tyr-tRNA(Tyr) + 13 Val-tRNA(Val) -> 1290 H+ + 1290 phosphate + 645 ADP + 645 GDP + 11 tRNA(Ala) + 11 tRNA(Arg) + 18 tRNA(Asn) + 26 tRNA(Asp) + 3 tRNA(Cys) + 19 tRNA(Gln) + 25 tRNA(Glu) + 11 tRNA(Gly) + 7 tRNA(His) + 28 tRNA(Ile) + 34 tRNA(Leu) + 29 tRNA(Lys) + 7 tRNA(Met) + 17 tRNA(Phe) + 12 tRNA(Pro) + 22 tRNA(Ser) + 10 tRNA(Thr) + 4 tRNA(Trp) + 15 tRNA(Tyr) + 13 tRNA(Val) + YER037W_peptide in the cytoplasm. r_YER037W_peptide_translation, no gene assigned.
- 742 H2O + 371 ATP + 371 GTP + 10 Ala-tRNA(Ala) + 7 Arg-tRNA(Arg) + 7 Asn-tRNA(Asn) + 14 Asp-tRNA(Asp) + 5 Cys-tRNA(Cys) + 6 Gln-tRNA(Gln) + 12 Glu-tRNA(Glu) + 11 Gly-tRNA(Gly) + 5 His-tRNA(His) + 10 Ile-tRNA(Ile) + 13 Leu-tRNA(Leu) + 18 Lys-tRNA(Lys) + 4 Met-tRNA(Met) + 7 Phe-tRNA(Phe) + 9 Pro-tRNA(Pro) + 13 Ser-tRNA(Ser) + 11 Thr-tRNA(Thr) + 3 Trp-tRNA(Trp) + 12 Tyr-tRNA(Tyr) + 8 Val-tRNA(Val) -> 742 H+ + 742 phosphate + 371 ADP + 371 GDP + 10 tRNA(Ala) + 7 tRNA(Arg) + 7 tRNA(Asn) + 14 tRNA(Asp) + 5 tRNA(Cys) + 6 tRNA(Gln) + 12 tRNA(Glu) + 11 tRNA(Gly) + 5 tRNA(His) + 10 tRNA(Ile) + 13 tRNA(Leu) + 18 tRNA(Lys) + 4 tRNA(Met) + 7 tRNA(Phe) + 9 tRNA(Pro) + 13 tRNA(Ser) + 11 tRNA(Thr) + 3 tRNA(Trp) + 12 tRNA(Tyr) + 8 tRNA(Val) + YER042W_peptide in the cytoplasm. r_YER042W_peptide_translation, no gene assigned.
- 1802 H2O + 901 ATP + 901 GTP + 45 Ala-tRNA(Ala) + 15 Arg-tRNA(Arg) + 18 Asn-tRNA(Asn) + 23 Asp-tRNA(Asp) + 11 Cys-tRNA(Cys) + 14 Gln-tRNA(Gln) + 32 Glu-tRNA(Glu) + 37 Gly-tRNA(Gly) + 16 His-tRNA(His) + 30 Ile-tRNA(Ile) + 41 Leu-tRNA(Leu) + 29 Lys-tRNA(Lys) + 13 Met-tRNA(Met) + 17 Phe-tRNA(Phe) + 13 Pro-tRNA(Pro) + 22 Ser-tRNA(Ser) + 21 Thr-tRNA(Thr) + 4 Trp-tRNA(Trp) + 12 Tyr-tRNA(Tyr) + 37 Val-tRNA(Val) -> 1802 H+ + 1802 phosphate + 901 ADP + 901 GDP + 45 tRNA(Ala) + 15 tRNA(Arg) + 18 tRNA(Asn) + 23 tRNA(Asp) + 11 tRNA(Cys) + 14 tRNA(Gln) + 32 tRNA(Glu) + 37 tRNA(Gly) + 16 tRNA(His) + 30 tRNA(Ile) + 41 tRNA(Leu) + 29 tRNA(Lys) + 13 tRNA(Met) + 17 tRNA(Phe) + 13 tRNA(Pro) + 22 tRNA(Ser) + 21 tRNA(Thr) + 4 tRNA(Trp) + 12 tRNA(Tyr) + 37 tRNA(Val) + YER043C_peptide in the cytoplasm. r_YER043C_peptide_translation, no gene assigned.